Phenylalanine, tyrosine and tryptophan biosynthesis in Acinetobacter baumannii strain 470.3358
Subsystem of iCN718 strain model 470.3358, a genome-scale metabolic model of Acinetobacter baumannii strain 470.3358. It holds 25 reactions and 27 genes.

1. 3-deoxy-D-arabino-heptulosonate 7-phosphate synthetase, EC 2.5.1.54
   D-Erythrose 4-phosphate + H2O + Phosphoenolpyruvate → 2-Dehydro-3-deoxy-D-arabino-heptonate 7-phosphate + Phosphate  (cytosol)
   Genes: ABAYE1658 or ABAYE1989

2. 3-dehydroquinate synthase, EC 4.2.3.4
   2-Dehydro-3-deoxy-D-arabino-heptonate 7-phosphate → 3-Dehydroquinate + Phosphate  (cytosol)
   Genes: ABAYE0296

3. 3-dehydroquinate dehydratase, irreversible, EC 4.2.1.10
   3-Dehydroquinate ⇌ 3-Dehydroshikimate + H2O  (cytosol)
   Genes: ABAYE1539 or ABAYE1682

4. Shikimate dehydrogenase, EC 1.1.1.25, 1.1.1.282
   3-Dehydroshikimate + H+ + NADPH → NADP+ + Shikimate  (cytosol)
   Genes: ABAYE0377

5. Shikimate kinase, EC 2.7.1.71
   ATP C10H12N5O13P3 + Shikimate → ADP C10H12N5O10P2 + H+ + Shikimate 5-phosphate  (cytosol)
   Genes: ABAYE0295

6. 3-phosphoshikimate 1-carboxyvinyltransferase, EC 2.5.1.19
   Phosphoenolpyruvate + Shikimate 5-phosphate → 5-O-(1-Carboxyvinyl)-3-phosphoshikimate + Phosphate  (cytosol)
   Genes: ABAYE1207

7. Chorismate synthase, EC 4.2.3.5
   5-O-(1-Carboxyvinyl)-3-phosphoshikimate → Chorismate + Phosphate  (cytosol)
   Genes: ABAYE1953

8. Anthranilate synthase, EC 4.1.3.27
   Chorismate + L-Glutamine → Anthranilate + L-Glutamate + H+ + Pyruvate  (cytosol)
   Genes: ABAYE1123 or ABAYE3497

9. Anthranilate phosphoribosyltransferase, EC 2.4.2.18
   Anthranilate + 5-Phospho-alpha-D-ribose 1-diphosphate → Diphosphate + N-(5-Phospho-D-ribosyl)anthranilate  (cytosol)
   Genes: ABAYE1119

10. Phosphoribosylanthranilate isomerase (irreversible), EC 5.3.1.24
   N-(5-Phospho-D-ribosyl)anthranilate → 1-(2-Carboxyphenylamino)-1-deoxy-D-ribulose 5-phosphate  (cytosol)
   Genes: ABAYE0607

11. Indole-3-glycerol-phosphate synthase, EC 4.1.1.48
   1-(2-Carboxyphenylamino)-1-deoxy-D-ribulose 5-phosphate + H+ → C'-(3-Indolyl)-glycerol 3-phosphate + CO2 + H2O  (cytosol)
   Genes: ABAYE1118

12. Tryptophan synthase (indoleglycerol phosphate), EC 4.2.1.20
   C'-(3-Indolyl)-glycerol 3-phosphate + L-Serine → Glyceraldehyde 3-phosphate + H2O + L-Tryptophan  (cytosol)
   Genes: ABAYE0608 or ABAYE0613 or ABAYE1955

13. Tryptophan synthase (indoleglycerol phosphate), EC 4.1.2.8, 4.2.1.20
   C'-(3-Indolyl)-glycerol 3-phosphate ⇌ Glyceraldehyde 3-phosphate + Indole  (cytosol)
   Genes: ABAYE0613

14. Tryptophan synthase (indole), EC 4.2.1.122, 4.2.1.20
   Indole + L-Serine → H2O + L-Tryptophan  (cytosol)
   Genes: ABAYE0608 or ABAYE1955

15. Tyrosine transaminase  irreversible, EC 2.6.1.1, 2.6.1.5, 2.6.1.57
   3-(4-Hydroxyphenyl)pyruvate + L-Glutamate → 2-Oxoglutarate + L-Tyrosine  (cytosol)
   Genes: ABAYE0951 or ABAYE3130 or ABAYE3795

16. Tyrosyl-tRNA synthetase, EC 6.1.1.1
   ATP C10H12N5O13P3 + TRNA(Tyr) + L-Tyrosine → AMP C10H12N5O7P + Diphosphate + L-Tyrosyl-tRNA(Tyr)  (cytosol)
   Genes: ABAYE0014

17. Anthranilate synthase 2, EC 4.1.3.27
   Chorismate + Ammonium → Anthranilate + H2O + H+ + Pyruvate  (cytosol)
   Genes: ABAYE1123 or ABAYE3497

18. Chorismate mutase, EC 5.4.99.5
   Chorismate ⇌ Prephenate  (cytosol)
   Genes: ABAYE1206 or ABAYE1477

19. Prephenate dehydratase, EC 4.2.1.51, 4.2.1.91
   H+ + Prephenate → CO2 + H2O + Phenylpyruvate  (cytosol)
   Genes: ABAYE1206

20. Prephenate dehydrogenase, EC 1.3.1.12
   NAD+ + Prephenate → 3-(4-Hydroxyphenyl)pyruvate + CO2 + NADH  (cytosol)
   Genes: ABAYE1207

21. QSDH
   Pyrroloquinoline-quinone + Shikimate ⇌ 3-Dehydroshikimate + 2 H+ + Reduced pyrroloquinoline-quinone  (cytosol)
   Genes: ABAYE1685

22. Q3DHS
   3-Dehydroshikimate ⇌ 3,4-Dihydroxybenzoate  (cytosol)
   Genes: ABAYE1683

23. Quinate dehydrogenase  pyrroloquinoline quinone, EC 1.1.5.8, 1.1.99.25
   Pyrroloquinoline-quinone + Quinate ⇌ 3-Dehydroquinate + Reduced pyrroloquinoline-quinone  (cytosol)
   Genes: ABAYE1685

24. L-Arogenate hydro-lyase, EC 4.2.1.51, 4.2.1.91
   L-Arogenate → CO2 + H2O + L-Phenylalanine  (cytosol)
   Genes: ABAYE1206

25. Phenylalanyl-tRNA synthetase, EC 6.1.1.20
   ATP C10H12N5O13P3 + L-Phenylalanine + TRNA(Phe) → AMP C10H12N5O7P + L-Phenylalanyl-tRNA(Phe) + Diphosphate  (cytosol)
   Genes: ABAYE3159 and ABAYE3160

Genes: ABAYE1658, ABAYE1989, ABAYE0296, ABAYE1539, ABAYE1682, ABAYE0377, ABAYE0295, ABAYE1207, ABAYE1953, ABAYE1123, ABAYE3497, ABAYE1119, ABAYE0607, ABAYE1118, ABAYE0608, ABAYE0613, ABAYE1955, ABAYE1206, ABAYE1477, ABAYE3159, ABAYE3160, ABAYE0014, ABAYE1685, ABAYE0951, ABAYE3130, ABAYE3795, ABAYE1683